Actinobacillus_5 (cgj-tang/MAMBO_MCMC_run): Pyrimidine metabolism
Organism: an organism or community that the file does not name
61 reactions and 39 genes.
The model file names no subsystems; reactions are grouped by the subsystem or pathway that their identifiers have in BiGG, VMH, KEGG or MetaCyc, so a group may be only a fragment of its pathway.

1. 2',3'-Cyclic CMP 3'-nucleotidohydrolase, EC 3.1.4.16
   H2O + 2',3'-Cyclic CMP => 3'-CMP  (cytosol_0)
   Genes: (kb|g.2152.peg.38) or (kb|g.2152.peg.1906)

2. Cytosine aminohydrolase, EC 3.5.4.1
   H2O + H+ + Cytosine => NH3 + Uracil  (cytosol_0)
   Genes: kb|g.2152.peg.886

3. UMP:pyrophosphate phosphoribosyltransferase, EC 2.4.2.9
   Uracil + PRPP => PPi + UMP  (cytosol_0)
   Genes: ((kb|g.2152.peg.1035) or (kb|g.2152.peg.1656)) and (kb|g.2152.peg.1656)

4. dCTP:uridine 5'-phosphotransferase, EC 2.7.1.48
   Uridine + dCTP <=> UMP + dCDP  (cytosol_0)
   Genes: kb|g.2152.peg.2111

5. dGTP:uridine 5'-phosphotransferase, EC 2.7.1.48
   dGTP + Uridine <=> UMP + dGDP  (cytosol_0)
   Genes: kb|g.2152.peg.2111

6. dTTP:uridine 5'-phosphotransferase, EC 2.7.1.48
   Uridine + TTP <=> UMP + dTDP  (cytosol_0)
   Genes: kb|g.2152.peg.2111

7. Uridine 5'-monophosphate phosphohydrolase, EC 3.1.3.5
   H2O + UMP => Phosphate + H+ + Uridine  (cytosol_0)
   Genes: (kb|g.2152.peg.38) or (kb|g.2152.peg.2000)

8. ITP:uridine 5'-phosphotransferase, EC 2.7.1.48
   ITP + Uridine <=> IDP + UMP  (cytosol_0)
   Genes: kb|g.2152.peg.2111

9. ITP:cytidine 5'-phosphotransferase, EC 2.7.1.48
   ITP + Cytidine <=> CMP + IDP  (cytosol_0)
   Genes: kb|g.2152.peg.1476

10. UTP:uridine 5'-phosphotransferase, EC 2.7.1.48
   UTP + Uridine <=> UDP + UMP  (cytosol_0)
   Genes: kb|g.2152.peg.2111

11. dUTP:uridine 5'-phosphotransferase, EC 2.7.1.48
   Uridine + dUTP <=> UMP + dUDP  (cytosol_0)
   Genes: kb|g.2152.peg.2111

12. dATP:uridine 5'-phosphotransferase, EC 2.7.1.48
   dATP + Uridine <=> UMP + dADP  (cytosol_0)
   Genes: kb|g.2152.peg.2111

13. ATP:nucleoside-phosphate phosphotransferase, EC 2.7.4.14, 2.7.4.22, 2.7.4.4
   ATP + UMP <=> ADP + UDP  (cytosol_0)
   Genes: kb|g.2152.peg.1597

14. ATP:uridine 5'-phosphotransferase, EC 2.7.1.48
   ATP + Uridine <=> ADP + UMP  (cytosol_0)
   Genes: kb|g.2152.peg.2111

15. GTP:uridine 5'-phosphotransferase, EC 2.7.1.48
   GTP + Uridine <=> GDP + UMP  (cytosol_0)
   Genes: kb|g.2152.peg.2111

16. dATP:cytidine 5'-phosphotransferase, EC 2.7.1.48
   dATP + Cytidine <=> CMP + dADP  (cytosol_0)
   Genes: kb|g.2152.peg.2111

17. dUTP:cytidine 5'-phosphotransferase, EC 2.7.1.48
   dUTP + Cytidine <=> CMP + dUDP  (cytosol_0)
   Genes: kb|g.2152.peg.2111

18. ATP:nucleoside-diphosphate phosphatransferase, EC 2.7.4.6
   ATP + dUDP <=> ADP + dUTP  (cytosol_0)
   Genes: kb|g.2152.peg.1582

19. dUTP nucleotidohydrolase, EC 3.6.1.19, 3.6.1.23
   H2O + dUTP => PPi + dUMP  (cytosol_0)
   Genes: kb|g.2152.peg.1024

20. ATP:deoxyuridine 5'-phosphotransferase, EC 2.7.1.21
   ATP + Deoxyuridine <=> ADP + dUMP  (cytosol_0)
   Genes: kb|g.2152.peg.1357

21. 5,10-Methylenetetrahydrofolate:dUMP C-methyltransferase, EC 2.1.1.45
   5-10-Methylenetetrahydrofolate + dUMP => dTMP + Dihydrofolate  (cytosol_0)
   Genes: kb|g.2152.peg.862

22. ATP:thymidine 5'-phosphotransferase, EC 2.7.1.21
   ATP + Thymidine <=> ADP + dTMP  (cytosol_0)
   Genes: kb|g.2152.peg.1357

23. ATP:dTMP phosphotransferase, EC 2.7.4.12, 2.7.4.13, 2.7.4.9
   ATP + dTMP <=> ADP + dTDP  (cytosol_0)
   Genes: kb|g.2152.peg.1672

24. dTTP:cytidine 5'-phosphotransferase, EC 2.7.1.48
   TTP + Cytidine <=> CMP + dTDP  (cytosol_0)
   Genes: kb|g.2152.peg.2111

25. ATP:nucleoside-diphosphate phosphatransferase, EC 2.7.4.6
   ATP + dTDP <=> ADP + TTP  (cytosol_0)
   Genes: kb|g.2152.peg.1582

26. Thymidylate 5'-phosphohydrolase, EC 3.1.3.35, 3.1.3.5
   H2O + dTMP => Phosphate + H+ + Thymidine  (cytosol_0)
   Genes: (kb|g.2152.peg.38) or (kb|g.2152.peg.2000)

27. 5'-nucleotidase (dUMP), EC 3.1.3.5
   H2O + dUMP => Phosphate + H+ + Deoxyuridine  (cytosol_0)
   Genes: ((kb|g.2152.peg.38) or (kb|g.2152.peg.2000)) or (kb|g.2152.peg.1798)

28. deoxyuridine:orthophosphate 2-deoxy-D-ribosyltransferase, EC 2.4.2.1, 2.4.2.23, 2.4.2.3
   Phosphate + H+ + Deoxyuridine <=> Uracil + deoxyribose-1-phosphate  (cytosol_0)
   Genes: kb|g.2152.peg.890

29. Uracil hydro-lyase (adding D-ribose 5-phosphate), EC 3.2.-.-, 4.2.1.70
   Uracil + ribose-5-phosphate => H2O + Pseudouridine 5'-phosphate  (cytosol_0)
   Genes: ((kb|g.2152.peg.2080) and (kb|g.2152.peg.1113)) or ((kb|g.2152.peg.1506) and (kb|g.2152.peg.1117) and (kb|g.2152.peg.2192) and ((kb|g.2152.peg.176) or (kb|g.2152.peg.1013)) and (kb|g.2152.peg.934) and (kb|g.2152.peg.1583))

30. Uridine:orthophosphate ribosyltransferase, EC 2.4.2.2, 2.4.2.3
   Phosphate + H+ + Uridine <=> Uracil + Ribose 1-phosphate  (cytosol_0)
   Genes: kb|g.2152.peg.1742

31. ATP:dTMP phosphotransferase, EC 2.7.4.4, 2.7.4.9
   ATP + dUMP <=> ADP + dUDP  (cytosol_0)
   Genes: kb|g.2152.peg.1597

32. dGTP:cytidine 5'-phosphotransferase, EC 2.7.1.48
   dGTP + Cytidine <=> CMP + dGDP  (cytosol_0)
   Genes: kb|g.2152.peg.2111

33. ATP:nucleoside-diphosphate phosphatransferase, EC 2.7.4.6
   ATP + dCDP <=> ADP + dCTP  (cytosol_0)
   Genes: kb|g.2152.peg.1582

34. dCTP aminohydrolase, EC 3.5.4.13
   H2O + H+ + dCTP => NH3 + dUTP  (cytosol_0)
   Genes: kb|g.2152.peg.2146

35. dCTP:cytidine 5'-phosphotransferase, EC 2.7.1.48
   dCTP + Cytidine <=> CMP + dCDP  (cytosol_0)
   Genes: kb|g.2152.peg.2111

36. ATP:CMP phosphotransferase, EC 2.7.4.14, 2.7.4.25
   ATP + dCMP <=> ADP + dCDP  (cytosol_0)
   Genes: kb|g.2152.peg.1476

37. ATP:nucleoside-diphosphate phosphatransferase, EC 2.7.4.6
   ATP + UDP <=> ADP + UTP  (cytosol_0)
   Genes: kb|g.2152.peg.1582

38. UTP:ammonia ligase(ADP-forming), EC 6.3.4.2
   ATP + NH3 + UTP <=> ADP + Phosphate + CTP + 2 H+  (cytosol_0)
   Genes: kb|g.2152.peg.939

39. ATP:nucleoside-diphosphate phosphatransferase, EC 2.7.4.6
   ATP + CDP <=> ADP + CTP  (cytosol_0)
   Genes: kb|g.2152.peg.1582

40. Ribonucleotide reductase: CTP, EC 1.17.4.2
   CTP + trdrd => H2O + dCTP + trdox  (cytosol_0)
   Genes: kb|g.2152.peg.905

41. TRDR, EC 1.6.4.5, 1.8.1.9
   NADPH + H+ + trdox <=> NADP + trdrd  (cytosol_0)
   Genes: kb|g.2152.peg.2187

42. Ribonucleotide reductase: UTP, EC 1.17.4.2
   UTP + trdrd => H2O + dUTP + trdox  (cytosol_0)
   Genes: kb|g.2152.peg.905

43. 2'-Deoxycytidine diphosphate:oxidized-thioredoxin 2'-oxidoreductase, EC 1.17.4.1
   CDP + trdrd => H2O + dCDP + trdox  (cytosol_0)
   Genes: ((kb|g.2152.peg.517) or (kb|g.2152.peg.237)) or ((kb|g.2152.peg.60) or (kb|g.2152.peg.397))

44. 2'-Deoxyuridine 5'-diphosphate:oxidized-thioredoxin, EC 1.17.4.1
   UDP + trdrd => H2O + dUDP + trdox  (cytosol_0)
   Genes: ((kb|g.2152.peg.517) or (kb|g.2152.peg.237)) or ((kb|g.2152.peg.60) or (kb|g.2152.peg.397))

45. CTP aminohydrolase, EC 3.5.4.13
   H2O + CTP + H+ => NH3 + UTP  (cytosol_0)
   Genes: kb|g.2152.peg.2146

46. UTP:cytidine 5'-phosphotransferase, EC 2.7.1.48
   UTP + Cytidine <=> UDP + CMP  (cytosol_0)
   Genes: kb|g.2152.peg.2111

47. UTP:ammonia ligase(ADP-forming), EC 6.3.4.2
   H2O + ATP + L-Glutamine + UTP => ADP + Phosphate + L-Glutamate + CTP + 2 H+  (cytosol_0)
   Genes: kb|g.2152.peg.939

48. P1,P4-Bis(5'-nucleosyl)-tetraphosphate nucleotidohydrolase, EC 3.6.1.17
   H2O + UppppU => UTP + UMP  (cytosol_0)
   Genes: kb|g.2152.peg.659

49. (S)-Dihydroorotate:oxygen oxidoreductase, EC 1.3.3.1, 1.3.98.1
   O2 + S-Dihydroorotate => H2O2 + Orotate  (cytosol_0)
   Genes: kb|g.2152.peg.2010

50. Orotidine-5'-phosphate:pyrophosphate phosphoribosyltransferase, EC 2.4.2.10
   PRPP + Orotate => PPi + Orotidylic acid  (cytosol_0)
   Genes: kb|g.2152.peg.1032

51. Orotidine-5'-phosphate carboxy-lyase, EC 4.1.1.23
   H+ + Orotidylic acid => CO2 + UMP  (cytosol_0)
   Genes: kb|g.2152.peg.1719

52. Cytidine-5'-monophosphate phosphohydrolase, EC 3.1.3.5, 3.1.3.91
   H2O + CMP => Phosphate + H+ + Cytidine  (cytosol_0)
   Genes: (kb|g.2152.peg.38) or (kb|g.2152.peg.2000)

53. GTP:cytidine 5'-phosphotransferase, EC 2.7.1.-, 2.7.1.48
   GTP + Cytidine <=> GDP + CMP  (cytosol_0)
   Genes: kb|g.2152.peg.2111

54. Cytidine aminohydrolase, EC 3.5.4.5
   H2O + H+ + Cytidine => NH3 + Uridine  (cytosol_0)
   Genes: kb|g.2152.peg.244

55. ATP:cytidine 5'-phosphotransferase, EC 2.7.1.-, 2.7.1.213, 2.7.1.48
   ATP + Cytidine <=> ADP + CMP  (cytosol_0)
   Genes: kb|g.2152.peg.2111

56. ATP:CMP phosphotransferase, EC 2.7.4.14, 2.7.4.25
   ATP + CMP <=> ADP + CDP  (cytosol_0)
   Genes: kb|g.2152.peg.1476

57. 2',3'-Cyclic UMP 3'-nucleotidohydrolase, EC 3.1.4.16
   H2O + 2',3'-Cyclic UMP => 3'-UMP  (cytosol_0)
   Genes: (kb|g.2152.peg.38) or (kb|g.2152.peg.1906)

58. 5-Methylcytosine aminohydrolase, EC 3.5.4.1
   H2O + H+ + 5-Methylcytosine => NH3 + Thymine  (cytosol_0)
   Genes: kb|g.2152.peg.886

59. 2'-Deoxycytidine 5'-monophosphate phosphohydrolase, EC 3.1.3.-, 3.1.3.5
   H2O + dCMP => Phosphate + H+ + Deoxycytidine  (cytosol_0)
   Genes: (kb|g.2152.peg.38) or (kb|g.2152.peg.2000)

60. Deoxycytidine aminohydrolase, EC 3.5.4.14, 3.5.4.5
   H2O + H+ + Deoxycytidine => NH3 + Deoxyuridine  (cytosol_0)
   Genes: kb|g.2152.peg.244

61. UDPglucose pyrophosphohydrolase, EC 3.6.1.45, 3.6.1.8, 3.6.1.9
   H2O + UDP-glucose => Glucose-1-phosphate + UMP  (cytosol_0)
   Genes: kb|g.2152.peg.2000